A KEGG organism pathway
Organism: Burkholderia mallei 2000031063 (Prokaryotes > Bacteria > Betaproteobacteria > Burkholderia)
Derived from the reference map by orthology, which does not show that the pathway is active here.

## Reaction sequence 1
1) D-Glucose 1-phosphate => dTDP-glucose. dTTP + D-Glucose 1-phosphate <=> Diphosphate + dTDP-glucose (R02328, EC 2.7.7.24). Catalysed by glucose-1-phosphate thymidylyltransferase: DM57_789.
2) dTDP-glucose => dTDP-4-oxo-6-deoxy-D-glucose. dTDP-glucose <=> dTDP-4-oxo-6-deoxy-D-glucose + H2O (R06513, EC 4.2.1.46). Catalysed by dTDP-glucose 4,6-dehydratase: DM57_790.
3) dTDP-4-oxo-6-deoxy-D-glucose <=> dTDP-4-dehydro-beta-L-rhamnose (R06514, EC 5.1.3.13). Catalysed by dTDP-4-dehydrorhamnose 3,5-epimerase: DM57_788.
4) dTDP-4-dehydro-beta-L-rhamnose => dTDP-L-rhamnose. dTDP-L-rhamnose + NADP+ <=> dTDP-4-dehydro-beta-L-rhamnose + NADPH + H+ (R02777, EC 1.1.1.133). Catalysed by dTDP-4-dehydrorhamnose reductase: DM57_787.

## Further reactions
dTDP-6-deoxy-beta-L-talose <=> dTDP-L-rhamnose (R10279, EC 5.1.3.25). Catalysed by dTDP-L-rhamnose 4-epimerase: DM57_783.

This pathway is Polyketide sugar unit biosynthesis - Burkholderia mallei 2000031063.
KEGG pathway bmai00523
Class: Metabolism > Metabolism of terpenoids and polyketides

## Modules complete in this genome
dTDP-L-Rha biosynthesis, Glc-1P => dTDP-L-Rha (M00793)
